AGORA2 Bacillus cereus IS845 00: Vitamin B2 metabolism
Organism: Bacillus cereus IS845 00
13 reactions and 18 genes.

- D-ribulose 5-phosphate(2-) -> 3,4-dihydroxy-2-butanone 4-phosphate + Formate + H+ in the cytosol. 3,4-Dihydroxy-2-butanone-4-phosphate synthase (EC 4.1.99.12), encoded by 1053214.3.182_6.peg.
- 4-(1-D-Ribitylamino)-5-aminouracil + 3,4-dihydroxy-2-butanone 4-phosphate -> 6,7-Dimethyl-8-(1-D-ribityl)lumazine + 2 H2O + phosphate in the cytosol. riboflavin synthase (EC 2.5.1.9), encoded by 1053214.3.183_8.peg.
- 2 6,7-Dimethyl-8-(1-D-ribityl)lumazine -> 4-(1-D-Ribitylamino)-5-aminouracil + Riboflavin in the cytosol. riboflavin synthase (EC 2.5.1.9), encoded by 1053214.3.181_10.peg.
- ATP + Riboflavin -> ADP + FMN + H+ in the cytosol. Riboflavin Kinase (EC 2.7.1.26), encoded by 1053214.3.2629_17_19.peg.
- ATP + FMN + H+ -> FAD + Diphosphate in the cytosol. FMN Adenylyltransferase (EC 2.7.7.2), encoded by 1053214.3.2629_17_19.peg.
- 2,5-Diamino-6-(ribosylamino)-4-(3H)-pyrimidinone 5-phosphate + H2O + H+ -> 5-Amino-6-(5-phosphoribosylamino)uracil + Ammonium in the cytosol. diaminohydroxyphosphoribosylaminopryrimidine deaminase (25drapp) (EC 3.5.4.26), encoded by 1053214.3.180_2_5.peg.
- 5-Amino-6-(5-phosphoribosylamino)uracil + H+ + NADPH -> 5-Amino-6-(5-phosphoribitylamino)uracil + NADP+ in the cytosol. 5-amino-6-(5-phosphoribosylamino)uracil reductase (EC 1.1.1.193), encoded by 1053214.3.180_2_5.peg.
- 5-Amino-6-(5-phosphoribitylamino)uracil + H2O -> 4-(1-D-Ribitylamino)-5-aminouracil + phosphate in the cytosol. pyrimidine phosphatase (EC 3.1.3.-), encoded by 1053214.3.4509.peg.
- 4 Fe2+ + 4 H+ + O2 -> 4 Fe3+ + 2 H2O in the cytosol. Ferroxidase (EC 1.16.3.1), encoded by IGS_RS05640 or IGS_RS26820.
- GTP + 3 H2O -> 2,5-Diamino-6-hydroxy-4-(5-phosphoribosylamino)-pyrimidine + Formate + 2 H+ + Diphosphate in the cytosol. GTP cyclohydrolase II (EC 3.5.4.25), encoded by 1053214.3.182_6.peg.
- 2,5-Diamino-6-hydroxy-4-(5-phosphoribosylamino)-pyrimidine + H2O + H+ -> 5-Amino-6-(5-phosphoribosylamino)uracil + Ammonium in the cytosol. diaminohydroxyphosphoribosylaminopyrimidine deaminase (EC 3.5.4.26), encoded by IGS_RS00915 and IGS_RS00915.
- ATP + GTP -> AMP + Guanosine 3-diphosphate 5-triphosphate + H+ in the cytosol. GTP diphosphokinase (EC 2.7.6.5), encoded by IGS_RS02395 or (WP_001262809.1 or IGS_RS30270 or IGS_RS02085 or WP_001081482.1 or WP_000456217.1 or IGS_RS23105).
- H2O + NMN -> phosphate + N-Ribosylnicotinamide in the cytosol. 5-Nucleotidase (dTMP) (EC 3.1.3.35, 3.1.3.5, 3.1.3.89), encoded by IGS_RS00870 or IGS_RS17015.

Genes: 1053214.3.180_2_5.peg, 1053214.3.182_6.peg, IGS_RS00915, IGS_RS05640, IGS_RS26820, 1053214.3.2629_17_19.peg, IGS_RS02395, WP_001262809.1, IGS_RS30270, IGS_RS02085, WP_001081482.1, WP_000456217.1, IGS_RS23105, IGS_RS00870, IGS_RS17015, 1053214.3.4509.peg, 1053214.3.183_8.peg, 1053214.3.181_10.peg